Pathway: Metabolic pathways - Setaria italica (foxtail millet) (part 3 of 12)
KEGG pathway sita01100
Organism: Setaria italica (foxtail millet) (Eukaryotes > Plants > Monocots > Grass family)
The steps and any description are KEGG's general ones. This genome's genes are matched to them by orthology.

De novo purine biosynthesis, PRPP + glutamine => IMP (module M00048, complete in this genome)
5. 2-(Formamido)-N1-(5'-phosphoribosyl)acetamidine <=> Aminoimidazole ribotide. ATP + 2-(Formamido)-N1-(5'-phosphoribosyl)acetamidine <=> ADP + Orthophosphate + Aminoimidazole ribotide (R04208, EC 6.3.3.1). Catalysed by phosphoribosylformylglycinamidine cyclo-ligase: 101757143.
6. Aminoimidazole ribotide <=> 5-Carboxyamino-1-(5-phospho-D-ribosyl)imidazole. Reaction R07404. No gene is listed for this step.
7. 5-Carboxyamino-1-(5-phospho-D-ribosyl)imidazole <=> 1-(5-Phospho-D-ribosyl)-5-amino-4-imidazolecarboxylate. Reaction R07405. No gene is listed for this step.
- Alternative to steps 6-7: Aminoimidazole ribotide <=> 1-(5-Phospho-D-ribosyl)-5-amino-4-imidazolecarboxylate. 1-(5-Phospho-D-ribosyl)-5-amino-4-imidazolecarboxylate <=> Aminoimidazole ribotide + CO2 (R04209, EC 4.1.1.21). Catalysed by phosphoribosylaminoimidazole carboxylase: 101771655.
8. 1-(5-Phospho-D-ribosyl)-5-amino-4-imidazolecarboxylate <=> 1-(5'-Phosphoribosyl)-5-amino-4-(N-succinocarboxamide)-imidazole. ATP + 1-(5-Phospho-D-ribosyl)-5-amino-4-imidazolecarboxylate + L-Aspartate <=> ADP + Orthophosphate + 1-(5'-Phosphoribosyl)-5-amino-4-(N-succinocarboxamide)-imidazole (R04591, EC 6.3.2.6). Catalysed by phosphoribosylaminoimidazole-succinocarboxamide synthase: 101757372.
9. 1-(5'-Phosphoribosyl)-5-amino-4-(N-succinocarboxamide)-imidazole <=> 1-(5'-Phosphoribosyl)-5-amino-4-imidazolecarboxamide. 1-(5'-Phosphoribosyl)-5-amino-4-(N-succinocarboxamide)-imidazole <=> Fumarate + 1-(5'-Phosphoribosyl)-5-amino-4-imidazolecarboxamide (R04559, EC 4.3.2.2). Catalysed by adenylosuccinate lyase: 101773652.
10. 1-(5'-Phosphoribosyl)-5-amino-4-imidazolecarboxamide <=> 1-(5'-Phosphoribosyl)-5-formamido-4-imidazolecarboxamide. 10-Formyltetrahydrofolate + 1-(5'-Phosphoribosyl)-5-amino-4-imidazolecarboxamide <=> Tetrahydrofolate + 1-(5'-Phosphoribosyl)-5-formamido-4-imidazolecarboxamide (R04560, EC 2.1.2.3). Catalysed by phosphoribosylaminoimidazolecarboxamide formyltransferase / IMP cyclohydrolase: 101752892, 101759129.
11. 1-(5'-Phosphoribosyl)-5-formamido-4-imidazolecarboxamide <=> IMP. IMP + H2O <=> 1-(5'-Phosphoribosyl)-5-formamido-4-imidazolecarboxamide (R01127, EC 3.5.4.10). Catalysed by phosphoribosylaminoimidazolecarboxamide formyltransferase / IMP cyclohydrolase: 101752892, 101759129.

Methionine salvage pathway (module M00034, complete in this genome)
1. L-Methionine <=> S-Adenosyl-L-methionine. Orthophosphate + Diphosphate + S-Adenosyl-L-methionine <=> ATP + L-Methionine + H2O (R00177, EC 2.5.1.6). Catalysed by S-adenosylmethionine synthetase: 101756508, 101764969, 101778008.
2. S-Adenosyl-L-methionine <=> S-Adenosylmethioninamine. S-Adenosyl-L-methionine + H+ <=> S-Adenosylmethioninamine + CO2 (R00178, EC 4.1.1.50). Catalysed by S-adenosylmethionine decarboxylase: 101766709, 101774539, 101776933, 101780386.
3. S-Adenosylmethioninamine <=> 5'-Methylthioadenosine. S-Adenosylmethioninamine + Putrescine <=> 5'-Methylthioadenosine + Spermidine (R01920, EC 2.5.1.16). Catalysed by spermidine synthase: 101761225, 101771514, 101781268.
4. 5'-Methylthioadenosine <=> 5-Methylthio-D-ribose. 5'-Methylthioadenosine + H2O <=> Adenine + 5-Methylthio-D-ribose (R01401, EC 3.2.2.16). Catalysed by 5'-methylthioadenosine nucleosidase: 101781591.
5. 5-Methylthio-D-ribose <=> S-Methyl-5-thio-D-ribose 1-phosphate. ATP + 5-Methylthio-D-ribose <=> ADP + S-Methyl-5-thio-D-ribose 1-phosphate (R04143, EC 2.7.1.100). Catalysed by 5-methylthioribose kinase: 101762402.
6. S-Methyl-5-thio-D-ribose 1-phosphate <=> S-Methyl-5-thio-D-ribulose 1-phosphate (R04420, EC 5.3.1.23). Catalysed by methylthioribose-1-phosphate isomerase: 101756579.
7. S-Methyl-5-thio-D-ribulose 1-phosphate <=> 2,3-Diketo-5-methylthiopentyl-1-phosphate. S-Methyl-5-thio-D-ribulose 1-phosphate <=> 2,3-Diketo-5-methylthiopentyl-1-phosphate + H2O (R07392, EC 4.2.1.109). Catalysed by methylthioribulose 1-phosphate dehydratase / enolase-phosphatase E1: 101776717.
8. 2,3-Diketo-5-methylthiopentyl-1-phosphate <=> 2-Hydroxy-3-keto-5-methylthiopentenyl-1-phosphate. Reaction R07393. No gene is listed for this step.
9. 2-Hydroxy-3-keto-5-methylthiopentenyl-1-phosphate <=> 1,2-Dihydroxy-5-(methylthio)pent-1-en-3-one. Reaction R07394. No gene is listed for this step.
- Alternative to steps 8-9: 2,3-Diketo-5-methylthiopentyl-1-phosphate <=> 1,2-Dihydroxy-5-(methylthio)pent-1-en-3-one. 2,3-Diketo-5-methylthiopentyl-1-phosphate + H2O <=> 1,2-Dihydroxy-5-(methylthio)pent-1-en-3-one + Orthophosphate (R07395, EC 3.1.3.77). Catalysed by methylthioribulose 1-phosphate dehydratase / enolase-phosphatase E1: 101776717.
10. 1,2-Dihydroxy-5-(methylthio)pent-1-en-3-one <=> 4-Methylthio-2-oxobutanoic acid. 1,2-Dihydroxy-5-(methylthio)pent-1-en-3-one + Oxygen <=> 4-Methylthio-2-oxobutanoic acid + Formate (R07364, EC 1.13.11.54). Catalysed by 1,2-dihydroxy-3-keto-5-methylthiopentene dioxygenase: 101756549, 101758523, 101761216, 101774587.
11. 4-Methylthio-2-oxobutanoic acid => L-Methionine. 4-Methylthio-2-oxobutanoic acid + L-Glutamate <=> L-Methionine + 2-Oxoglutarate (R07396, EC 2.6.1.5). Catalysed by tyrosine aminotransferase: 101755781, 101758101, 101769783, 101770190, 101771219, 101782097, 101785339. Alternatively: L-Glutamine + 4-Methylthio-2-oxobutanoic acid <=> 2-Oxoglutaramate + L-Methionine (R12507, EC 2.6.1.117). Catalysed by L-glutamine---4-(methylsulfanyl)-2-oxobutanoate aminotransferase: 101752642.

Heme biosynthesis, plants and bacteria, glutamate => heme (module M00121, complete in this genome)
1. L-Glutamate <=> L-Glutamyl-tRNA(Glu). tRNA(Glu) + L-Glutamate + ATP <=> L-Glutamyl-tRNA(Glu) + Diphosphate + AMP (R05578, EC 6.1.1.17). Catalysed by glutamyl-tRNA synthetase: 101763548, 101767242, 101781558, 101784608.
2. L-Glutamyl-tRNA(Glu) <=> (S)-4-Amino-5-oxopentanoate. L-Glutamyl-tRNA(Glu) + NADPH + H+ <=> (S)-4-Amino-5-oxopentanoate + tRNA(Glu) + NADP+ (R04109, EC 1.2.1.70). Catalysed by glutamyl-tRNA reductase: 101762832.
3. (S)-4-Amino-5-oxopentanoate <=> 5-Aminolevulinate. 5-Aminolevulinate <=> (S)-4-Amino-5-oxopentanoate (R02272, EC 5.4.3.8). Catalysed by glutamate-1-semialdehyde 2,1-aminomutase: 101775096.
4. 5-Aminolevulinate <=> Porphobilinogen. 2 5-Aminolevulinate <=> Porphobilinogen + 2 H2O (R00036, EC 4.2.1.24). Catalysed by porphobilinogen synthase: 101755545.
5. Porphobilinogen <=> Hydroxymethylbilane. 4 Porphobilinogen + H2O <=> Hydroxymethylbilane + 4 Ammonia (R00084, EC 2.5.1.61). Catalysed by hydroxymethylbilane synthase: 101760178.
6. Hydroxymethylbilane <=> Uroporphyrinogen III. Hydroxymethylbilane <=> Uroporphyrinogen III + H2O (R03165, EC 4.2.1.75). Catalysed by uroporphyrinogen-III synthase: 101763667, 101783745.
7. Uroporphyrinogen III <=> Coproporphyrinogen III. Uroporphyrinogen III <=> Coproporphyrinogen III + 4 CO2 (R03197, EC 4.1.1.37). Catalysed by uroporphyrinogen decarboxylase: 101753108, 101782983.
8. Coproporphyrinogen III <=> Protoporphyrinogen IX. Coproporphyrinogen III + Oxygen <=> Protoporphyrinogen IX + 2 CO2 + 2 H2O (R03220, EC 1.3.3.3). Catalysed by coproporphyrinogen III oxidase: 101768063, 101779110.
9. Protoporphyrinogen IX <=> Protoporphyrin. Protoporphyrinogen IX + 3 Oxygen <=> Protoporphyrin + 3 Hydrogen peroxide (R03222, EC 1.3.3.4). Catalysed by protoporphyrinogen/coproporphyrinogen III oxidase: 101757191, 101781148.
10. Protoporphyrin <=> Heme. Protoporphyrin + Fe2+ <=> Heme + 2 H+ (R00310, EC 4.98.1.1). Catalysed by protoporphyrin/coproporphyrin ferrochelatase: 101764370, 101777700.

Phylloquinone biosynthesis, chorismate (+ phytyl-PP) => phylloquinol (module M00932, complete in this genome)
1. Chorismate <=> Isochorismate (R01717, EC 5.4.4.2). Catalysed by menaquinone-specific isochorismate synthase: 101781411; isochorismate synthase / 2-succinyl-5-enolpyruvyl-6-hydroxy-3-cyclohexene-1-carboxylate synthase / 2-succinyl-6-hydroxy-2,4-cyclohexadiene-1-carboxylate synthase / o-succinylbenzoate synthase: 101780975.
2. Isochorismate <=> 2-Succinyl-5-enolpyruvyl-6-hydroxy-3-cyclohexene-1-carboxylate. Isochorismate + 2-Oxoglutarate <=> 2-Succinyl-5-enolpyruvyl-6-hydroxy-3-cyclohexene-1-carboxylate + CO2 (R08165, EC 2.2.1.9). Catalysed by isochorismate synthase / 2-succinyl-5-enolpyruvyl-6-hydroxy-3-cyclohexene-1-carboxylate synthase / 2-succinyl-6-hydroxy-2,4-cyclohexadiene-1-carboxylate synthase / o-succinylbenzoate synthase: 101780975.
3. 2-Succinyl-5-enolpyruvyl-6-hydroxy-3-cyclohexene-1-carboxylate <=> (1R,6R)-6-Hydroxy-2-succinylcyclohexa-2,4-diene-1-carboxylate. 2-Succinyl-5-enolpyruvyl-6-hydroxy-3-cyclohexene-1-carboxylate <=> (1R,6R)-6-Hydroxy-2-succinylcyclohexa-2,4-diene-1-carboxylate + Pyruvate (R08166, EC 4.2.99.20). Catalysed by isochorismate synthase / 2-succinyl-5-enolpyruvyl-6-hydroxy-3-cyclohexene-1-carboxylate synthase / 2-succinyl-6-hydroxy-2,4-cyclohexadiene-1-carboxylate synthase / o-succinylbenzoate synthase: 101780975.
4. (1R,6R)-6-Hydroxy-2-succinylcyclohexa-2,4-diene-1-carboxylate <=> 2-Succinylbenzoate. 2-Succinylbenzoate + H2O <=> (1R,6R)-6-Hydroxy-2-succinylcyclohexa-2,4-diene-1-carboxylate (R04031, EC 4.2.1.113). Catalysed by isochorismate synthase / 2-succinyl-5-enolpyruvyl-6-hydroxy-3-cyclohexene-1-carboxylate synthase / 2-succinyl-6-hydroxy-2,4-cyclohexadiene-1-carboxylate synthase / o-succinylbenzoate synthase: 101780975.
5. 2-Succinylbenzoate <=> 2-Succinylbenzoyl-CoA. ATP + 2-Succinylbenzoate + CoA <=> AMP + Diphosphate + 2-Succinylbenzoyl-CoA (R04030, EC 6.2.1.26). Catalysed by o-succinylbenzoate---CoA ligase: 101755048.
6. 2-Succinylbenzoyl-CoA <=> 1,4-Dihydroxy-2-naphthoyl-CoA. 2-Succinylbenzoyl-CoA <=> 1,4-Dihydroxy-2-naphthoyl-CoA + H2O (R07263, EC 4.1.3.36). Catalysed by naphthoate synthase: 101784601.
7. 1,4-Dihydroxy-2-naphthoyl-CoA <=> 1,4-Dihydroxy-2-naphthoate. 1,4-Dihydroxy-2-naphthoyl-CoA + H2O <=> 1,4-Dihydroxy-2-naphthoate + CoA (R07262, EC 3.1.2.28). Catalysed by 1,4-dihydroxy-2-naphthoyl-CoA hydrolase: 101756867, 101769977, 101771046, 101772939.
8. 1,4-Dihydroxy-2-naphthoate <=> 2-Carboxy-1,4-naphthoquinone. Reaction R12254. No gene is listed for this step.
9. 2-Carboxy-1,4-naphthoquinone + Phytyl diphosphate <=> 2-Phytyl-1,4-naphthoquinone. Phytyl diphosphate + 2-Carboxy-1,4-naphthoquinone <=> 2-Phytyl-1,4-naphthoquinone + Diphosphate + CO2 (R12255, EC 2.5.1.130). Catalysed by 2-carboxy-1,4-naphthoquinone phytyltransferase: 101782427.
10. 2-Phytyl-1,4-naphthoquinone <=> Demethylphylloquinol. 2-Phytyl-1,4-naphthoquinone + NADPH + H+ <=> Demethylphylloquinol + NADP+ (R11061, EC 1.6.5.12). Catalysed by demethylphylloquinone reductase: 101767448.
11. Demethylphylloquinol <=> Phylloquinol. Demethylphylloquinol + S-Adenosyl-L-methionine <=> Phylloquinol + S-Adenosyl-L-homocysteine (R04994, EC 2.1.1.329). Catalysed by demethylphylloquinol methyltransferase: 101763323.

Riboflavin biosynthesis, plants and bacteria, GTP => riboflavin/FMN/FAD (module M00125, complete in this genome)
1. GTP <=> 2,5-Diamino-6-(5-phospho-D-ribosylamino)pyrimidin-4(3H)-one. GTP + 4 H2O <=> Formate + 2,5-Diamino-6-(5-phospho-D-ribosylamino)pyrimidin-4(3H)-one + 2 Orthophosphate (R00425, EC 3.5.4.25). Catalysed by 3,4-dihydroxy 2-butanone 4-phosphate synthase / GTP cyclohydrolase II: 101755875, 101756387, 101783739.
2. 2,5-Diamino-6-(5-phospho-D-ribosylamino)pyrimidin-4(3H)-one <=> 5-Amino-6-(5'-phosphoribosylamino)uracil. 2,5-Diamino-6-(5-phospho-D-ribosylamino)pyrimidin-4(3H)-one + H2O <=> 5-Amino-6-(5'-phosphoribosylamino)uracil + Ammonia (R03459, EC 3.5.4.26). Catalysed by diaminohydroxyphosphoribosylaminopyrimidine deaminase / 5-amino-6-(5-phosphoribosylamino)uracil reductase: 101762852, 101782585.
3. 5-Amino-6-(5'-phosphoribosylamino)uracil <=> 5-Amino-6-(5'-phospho-D-ribitylamino)uracil. 5-Amino-6-(5'-phospho-D-ribitylamino)uracil + NADP+ <=> 5-Amino-6-(5'-phosphoribosylamino)uracil + NADPH + H+ (R03458, EC 1.1.1.193). Catalysed by diaminohydroxyphosphoribosylaminopyrimidine deaminase / 5-amino-6-(5-phosphoribosylamino)uracil reductase: 101762852, 101782585.
4. 5-Amino-6-(5'-phospho-D-ribitylamino)uracil <=> 5-Amino-6-(1-D-ribitylamino)uracil. 5-Amino-6-(5'-phospho-D-ribitylamino)uracil + H2O <=> 5-Amino-6-(1-D-ribitylamino)uracil + Orthophosphate (R07280, EC 3.1.3.104). Catalysed by FMN hydrolase / 5-amino-6-(5-phospho-D-ribitylamino)uracil phosphatase: 101763076; 5-amino-6-(5-phospho-D-ribitylamino)uracil phosphatase: 101763446, 101780613.
5. New starting compound: D-Ribulose 5-phosphate <=> L-3,4-Dihydroxybutan-2-one 4-phosphate. D-Ribulose 5-phosphate <=> L-3,4-Dihydroxybutan-2-one 4-phosphate + Formate (R07281, EC 4.1.99.12). Catalysed by 3,4-dihydroxy 2-butanone 4-phosphate synthase / GTP cyclohydrolase II: 101755875, 101756387, 101783739.
6. 5-Amino-6-(1-D-ribitylamino)uracil + L-3,4-Dihydroxybutan-2-one 4-phosphate <=> 6,7-Dimethyl-8-(D-ribityl)lumazine. 5-Amino-6-(1-D-ribitylamino)uracil + L-3,4-Dihydroxybutan-2-one 4-phosphate <=> 6,7-Dimethyl-8-(D-ribityl)lumazine + 2 H2O + Orthophosphate (R04457, EC 2.5.1.78). Catalysed by 6,7-dimethyl-8-ribityllumazine synthase: 101772495.
7. 6,7-Dimethyl-8-(D-ribityl)lumazine <=> Riboflavin. 2 6,7-Dimethyl-8-(D-ribityl)lumazine <=> Riboflavin + 5-Amino-6-(1-D-ribitylamino)uracil (R00066, EC 2.5.1.9). Catalysed by riboflavin synthase: 101760940.
8. Riboflavin <=> FMN. ATP + Riboflavin <=> ADP + FMN (R00549, EC 2.7.1.26). Catalysed by riboflavin kinase / FMN hydrolase: 101763001, 101770429.
9. FMN <=> FAD. ATP + FMN <=> Diphosphate + FAD (R00161, EC 2.7.7.2). Catalysed by FAD synthetase: 101755660.

Leucine degradation, leucine => acetoacetate + acetyl-CoA (module M00036, complete in this genome)
1. L-Leucine <=> 4-Methyl-2-oxopentanoate. L-Leucine + 2-Oxoglutarate <=> 4-Methyl-2-oxopentanoate + L-Glutamate (R01090, EC 2.6.1.42). Catalysed by branched-chain amino acid aminotransferase: 101762712, 101764742, 101776890, 101783509, 101784788.
2. 4-Methyl-2-oxopentanoate + Enzyme N6-(lipoyl)lysine => [Dihydrolipoyllysine-residue (2-methylpropanoyl)transferase] S-(3-methylbutanoyl)dihydrolipoyllysine. 4-Methyl-2-oxopentanoate + Thiamin diphosphate <=> 3-Methyl-1-hydroxybutyl-ThPP + CO2 (R07601, EC 1.2.4.4). Catalysed by 2-oxoisovalerate dehydrogenase E1 component subunit alpha: 101765211; 2-oxoisovalerate dehydrogenase E1 component subunit beta: 101770216. Then: 3-Methyl-1-hydroxybutyl-ThPP + Enzyme N6-(lipoyl)lysine <=> [Dihydrolipoyllysine-residue (2-methylpropanoyl)transferase] S-(3-methylbutanoyl)dihydrolipoyllysine + Thiamin diphosphate (R07602, EC 1.2.4.4). Catalysed by 2-oxoisovalerate dehydrogenase E1 component subunit alpha: 101765211; 2-oxoisovalerate dehydrogenase E1 component subunit beta: 101770216.
3. [Dihydrolipoyllysine-residue (2-methylpropanoyl)transferase] S-(3-methylbutanoyl)dihydrolipoyllysine <=> 3-Methylbutanoyl-CoA + Enzyme N6-(dihydrolipoyl)lysine. 3-Methylbutanoyl-CoA + Enzyme N6-(dihydrolipoyl)lysine <=> CoA + [Dihydrolipoyllysine-residue (2-methylpropanoyl)transferase] S-(3-methylbutanoyl)dihydrolipoyllysine (R04097, EC 2.3.1.168). Catalysed by 2-oxoisovalerate dehydrogenase E2 component (dihydrolipoyl transacylase): 101780293.
4. Enzyme N6-(dihydrolipoyl)lysine <=> Enzyme N6-(lipoyl)lysine. Reaction R07618 (101756978, 101760312, 101763461, 101769227), as in step 6 of module M00009.
5. From the product of step 3: 3-Methylbutanoyl-CoA <=> 3-Methylcrotonyl-CoA. 3-Methylbutanoyl-CoA + FAD <=> 3-Methylcrotonyl-CoA + FADH2 (R04095, EC 1.3.8.4, 1.3.8.7). Catalysed by acyl-CoA dehydrogenase: 101775070; isovaleryl-CoA dehydrogenase: 101778485.
6. 3-Methylcrotonyl-CoA <=> 3-Methylglutaconyl-CoA. ATP + 3-Methylcrotonyl-CoA + HCO3- <=> ADP + Orthophosphate + 3-Methylglutaconyl-CoA (R04138, EC 6.4.1.4). Catalysed by 3-methylcrotonyl-CoA carboxylase alpha subunit: 101773219; 3-methylcrotonyl-CoA carboxylase beta subunit: 101780040.
7. 3-Methylglutaconyl-CoA <=> (S)-3-Hydroxy-3-methylglutaryl-CoA. (S)-3-Hydroxy-3-methylglutaryl-CoA <=> 3-Methylglutaconyl-CoA + H2O (R02085, EC 4.2.1.18). Catalysed by methylglutaconyl-CoA hydratase: 101776250.
8. (S)-3-Hydroxy-3-methylglutaryl-CoA <=> Acetoacetate. (S)-3-Hydroxy-3-methylglutaryl-CoA <=> Acetyl-CoA + Acetoacetate (R01360, EC 4.1.3.4). Catalysed by hydroxymethylglutaryl-CoA lyase: 101758535, 101766688, 101770392, 101779672, 101784228.

Methionine biosynthesis, aspartate => homoserine => methionine (module M00017, complete in this genome)
1. L-Aspartate <=> 4-Phospho-L-aspartate. ATP + L-Aspartate <=> ADP + 4-Phospho-L-aspartate (R00480, EC 2.7.2.4). Catalysed by aspartate kinase: 101759358, 101774791, 101783207; bifunctional aspartokinase / homoserine dehydrogenase 1: 101753157, 101783167.
2. 4-Phospho-L-aspartate <=> L-Aspartate 4-semialdehyde. L-Aspartate 4-semialdehyde + Orthophosphate + NADP+ <=> 4-Phospho-L-aspartate + NADPH + H+ (R02291, EC 1.2.1.11). Catalysed by aspartate-semialdehyde dehydrogenase: 101763234.
3. L-Aspartate 4-semialdehyde <=> L-Homoserine. L-Homoserine + NAD+ <=> L-Aspartate 4-semialdehyde + NADH + H+ (R01773, EC 1.1.1.3). Catalysed by homoserine dehydrogenase: 101758733, 101766320; bifunctional aspartokinase / homoserine dehydrogenase 1: 101753157, 101783167. Alternatively: L-Homoserine + NADP+ <=> L-Aspartate 4-semialdehyde + NADPH + H+ (R01775, EC 1.1.1.3). Catalysed by homoserine dehydrogenase: 101758733, 101766320; bifunctional aspartokinase / homoserine dehydrogenase 1: 101753157, 101783167.
4. L-Homoserine <=> O-Succinyl-L-homoserine. Reaction R01777. No gene is listed for this step.
5. O-Succinyl-L-homoserine <=> L-Cystathionine. O-Succinyl-L-homoserine + L-Cysteine <=> L-Cystathionine + Succinate (R03260, EC 2.5.1.48). Catalysed by cystathionine gamma-synthase: 101759864, 101760683, 101776607.
6. From the product of step 3: L-Homoserine <=> O-Phospho-L-homoserine. ATP + L-Homoserine <=> ADP + O-Phospho-L-homoserine (R01771, EC 2.7.1.39). Catalysed by homoserine kinase: 101761148.
7. O-Phospho-L-homoserine <=> L-Cystathionine. O-Phospho-L-homoserine + L-Cysteine <=> L-Cystathionine + Orthophosphate (R13363, EC 2.5.1.160). Catalysed by plant cystathionine gamma-synthase: 101759864, 101760683, 101776607.
8. L-Cystathionine <=> L-Homocysteine. L-Cystathionine + H2O <=> L-Homocysteine + Ammonia + Pyruvate (R01286, EC 4.4.1.13). Catalysed by cysteine-S-conjugate beta-lyase: 101767849.
9. L-Homocysteine <=> L-Methionine. 5-Methyltetrahydropteroyltri-L-glutamate + L-Homocysteine <=> Tetrahydropteroyltri-L-glutamate + L-Methionine (R04405, EC 2.1.1.14). Catalysed by 5-methyltetrahydropteroyltriglutamate--homocysteine methyltransferase: 101760389, 101772515.

C5 isoprenoid biosynthesis, non-mevalonate pathway (module M00096, complete in this genome)
1. D-Glyceraldehyde 3-phosphate + Pyruvate <=> 1-Deoxy-D-xylulose 5-phosphate. Pyruvate + D-Glyceraldehyde 3-phosphate <=> 1-Deoxy-D-xylulose 5-phosphate + CO2 (R05636, EC 2.2.1.7). Catalysed by 1-deoxy-D-xylulose-5-phosphate synthase: 101752673, 101755270, 101761672.
2. 1-Deoxy-D-xylulose 5-phosphate <=> 2-C-Methyl-D-erythritol 4-phosphate. 2-C-Methyl-D-erythritol 4-phosphate + NADP+ <=> 1-Deoxy-D-xylulose 5-phosphate + NADPH + H+ (R05688, EC 1.1.1.267). Catalysed by 1-deoxy-D-xylulose-5-phosphate reductoisomerase: 101779357.
3. 2-C-Methyl-D-erythritol 4-phosphate <=> 4-(Cytidine 5'-diphospho)-2-C-methyl-D-erythritol. 2-C-Methyl-D-erythritol 4-phosphate + CTP <=> 4-(Cytidine 5'-diphospho)-2-C-methyl-D-erythritol + Diphosphate (R05633, EC 2.7.7.60). Catalysed by 2-C-methyl-D-erythritol 4-phosphate cytidylyltransferase: 101776634.
4. 4-(Cytidine 5'-diphospho)-2-C-methyl-D-erythritol <=> 2-Phospho-4-(cytidine 5'-diphospho)-2-C-methyl-D-erythritol. 4-(Cytidine 5'-diphospho)-2-C-methyl-D-erythritol + ATP <=> 2-Phospho-4-(cytidine 5'-diphospho)-2-C-methyl-D-erythritol + ADP (R05634, EC 2.7.1.148). Catalysed by 4-diphosphocytidyl-2-C-methyl-D-erythritol kinase: 101762054.
5. 2-Phospho-4-(cytidine 5'-diphospho)-2-C-methyl-D-erythritol <=> 2-C-Methyl-D-erythritol 2,4-cyclodiphosphate. 2-Phospho-4-(cytidine 5'-diphospho)-2-C-methyl-D-erythritol <=> 2-C-Methyl-D-erythritol 2,4-cyclodiphosphate + CMP (R05637, EC 4.6.1.12). Catalysed by 2-C-methyl-D-erythritol 2,4-cyclodiphosphate synthase: 101757872.
6. 2-C-Methyl-D-erythritol 2,4-cyclodiphosphate <=> 1-Hydroxy-2-methyl-2-butenyl 4-diphosphate. 2-C-Methyl-D-erythritol 2,4-cyclodiphosphate + 2 Reduced ferredoxin <=> 1-Hydroxy-2-methyl-2-butenyl 4-diphosphate + H2O + 2 Oxidized ferredoxin (R08689, EC 1.17.7.1). Catalysed by (E)-4-hydroxy-3-methylbut-2-enyl-diphosphate synthase: 101757740. Alternatively: 1-Hydroxy-2-methyl-2-butenyl 4-diphosphate + H2O + Oxidized flavodoxin <=> 2-C-Methyl-D-erythritol 2,4-cyclodiphosphate + Reduced flavodoxin (R10859, EC 1.17.7.3). Catalysed by (E)-4-hydroxy-3-methylbut-2-enyl-diphosphate synthase: 101757740.
7. 1-Hydroxy-2-methyl-2-butenyl 4-diphosphate <=> Isopentenyl diphosphate. 1-Hydroxy-2-methyl-2-butenyl 4-diphosphate + 2 Reduced ferredoxin + 2 H+ <=> Isopentenyl diphosphate + 2 Oxidized ferredoxin + H2O (R05884, EC 1.17.7.4). Catalysed by 4-hydroxy-3-methylbut-2-en-1-yl diphosphate reductase: 101779322.
8. Isopentenyl diphosphate <=> Dimethylallyl diphosphate (R01123, EC 5.3.3.2). Catalysed by isopentenyl-diphosphate Delta-isomerase: 101757120, 101757504, 101776451.

Mugineic acid biosynthesis, methionine => 3-epihydroxymugineic acid (module M00953, complete in this genome)
1. L-Methionine <=> S-Adenosyl-L-methionine. Reaction R00177 (101756508, 101764969, 101778008), as in step 1 of module M00034.
2. S-Adenosyl-L-methionine <=> Nicotianamine. 3 S-Adenosyl-L-methionine <=> 3 5'-Methylthioadenosine + Nicotianamine (R00075, EC 2.5.1.43). Catalysed by nicotianamine synthase: 101770261, 101774809, 101786975.
3. Nicotianamine <=> 3''-Deamino-3''-oxonicotianamine. Nicotianamine + 2-Oxoglutarate <=> 3''-Deamino-3''-oxonicotianamine + L-Glutamate (R07277, EC 2.6.1.80). Catalysed by nicotianamine aminotransferase: 101775023.
4. 3''-Deamino-3''-oxonicotianamine <=> 2'-Deoxymugineic acid. 2'-Deoxymugineic acid + NAD+ <=> 3''-Deamino-3''-oxonicotianamine + NADH + H+ (R07141, EC 1.1.1.285). Catalysed by 3''-deamino-3''-oxonicotianamine reductase: 101755677, 101757435, 101773312, 101774661, 101775059, 101776283, 101776682, 101777354, 111255680. Alternatively: 2'-Deoxymugineic acid + NADP+ <=> 3''-Deamino-3''-oxonicotianamine + NADPH + H+ (R07142, EC 1.1.1.285). Catalysed by 3''-deamino-3''-oxonicotianamine reductase: 101755677, 101757435, 101773312, 101774661, 101775059, 101776283, 101776682, 101777354, 111255680.
5. 2'-Deoxymugineic acid <=> Mugineic acid. 2'-Deoxymugineic acid + 2-Oxoglutarate + Oxygen <=> Mugineic acid + Succinate + CO2 (R07185, EC 1.14.11.24). Catalysed by 2'-deoxymugineic-acid 2'-dioxygenase / mugineic-acid 3-dioxygenase: 101755866, 101760942, 101776184, 101782246, 101783070.
6. Mugineic acid <=> 3-Epihydroxymugineic acid. Mugineic acid + 2-Oxoglutarate + Oxygen <=> 3-Epihydroxymugineic acid + Succinate + CO2 (R07186, EC 1.14.11.25). Catalysed by 2'-deoxymugineic-acid 2'-dioxygenase / mugineic-acid 3-dioxygenase: 101755866, 101760942, 101776184, 101782246, 101783070.
7. From the product of step 4: 2'-Deoxymugineic acid <=> 3-Epihydroxy-2'-deoxymugineic acid. 2'-Deoxymugineic acid + 2-Oxoglutarate + Oxygen <=> 3-Epihydroxy-2'-deoxymugineic acid + Succinate + CO2 (R07187, EC 1.14.11.25). Catalysed by 2'-deoxymugineic-acid 2'-dioxygenase / mugineic-acid 3-dioxygenase: 101755866, 101760942, 101776184, 101782246, 101783070.
8. 3-Epihydroxy-2'-deoxymugineic acid <=> 3-Epihydroxymugineic acid. 3-Epihydroxy-2'-deoxymugineic acid + 2-Oxoglutarate + Oxygen <=> 3-Epihydroxymugineic acid + Succinate + CO2 (R12826, EC 1.14.11.24). Catalysed by 2'-deoxymugineic-acid 2'-dioxygenase / mugineic-acid 3-dioxygenase: 101755866, 101760942, 101776184, 101782246, 101783070.

Lysine biosynthesis, DAP aminotransferase pathway, aspartate => lysine (module M00527, complete in this genome)
1. L-Aspartate <=> 4-Phospho-L-aspartate. Reaction R00480 (101759358, 101774791, 101783207, 101753157, 101783167), as in step 1 of module M00017.
2. 4-Phospho-L-aspartate <=> L-Aspartate 4-semialdehyde. Reaction R02291 (101763234), as in step 2 of module M00017.
3. L-Aspartate 4-semialdehyde <=> (2S,4S)-4-Hydroxy-2,3,4,5-tetrahydrodipicolinate. L-Aspartate 4-semialdehyde + Pyruvate <=> (2S,4S)-4-Hydroxy-2,3,4,5-tetrahydrodipicolinate + H2O (R10147, EC 4.3.3.7). Catalysed by 4-hydroxy-tetrahydrodipicolinate synthase: 101755410, 101770151, 101784789.
4. (2S,4S)-4-Hydroxy-2,3,4,5-tetrahydrodipicolinate <=> 2,3,4,5-Tetrahydrodipicolinate. 2,3,4,5-Tetrahydrodipicolinate + NAD+ + H2O <=> (2S,4S)-4-Hydroxy-2,3,4,5-tetrahydrodipicolinate + NADH + H+ (R04198, EC 1.17.1.8). Catalysed by 4-hydroxy-tetrahydrodipicolinate reductase: 101772428, 101773014. Alternatively: 2,3,4,5-Tetrahydrodipicolinate + NADP+ + H2O <=> (2S,4S)-4-Hydroxy-2,3,4,5-tetrahydrodipicolinate + NADPH + H+ (R04199, EC 1.17.1.8). Catalysed by 4-hydroxy-tetrahydrodipicolinate reductase: 101772428, 101773014.
5. 2,3,4,5-Tetrahydrodipicolinate <=> LL-2,6-Diaminoheptanedioate. LL-2,6-Diaminoheptanedioate + 2-Oxoglutarate <=> 2,3,4,5-Tetrahydrodipicolinate + L-Glutamate + H2O (R07613, EC 2.6.1.83). Catalysed by LL-diaminopimelate aminotransferase: 101756488, 101766781, 101769026.
6. LL-2,6-Diaminoheptanedioate <=> meso-2,6-Diaminoheptanedioate (R02735, EC 5.1.1.7). Catalysed by diaminopimelate epimerase: 101786558.
7. meso-2,6-Diaminoheptanedioate <=> L-Lysine. meso-2,6-Diaminoheptanedioate <=> L-Lysine + CO2 (R00451, EC 4.1.1.20). Catalysed by diaminopimelate decarboxylase: 101753783.

Deoxyribonucleotide biosynthesis, ADP/GDP/CDP/UDP => dATP/dGTP/dCTP/dUTP (module M00053, complete in this genome)
1. ADP <=> dADP. dADP + Thioredoxin disulfide + H2O <=> Thioredoxin + ADP (R02017, EC 1.17.4.1). Catalysed by ribonucleoside-diphosphate reductase subunit M1: 101769230, 101770596, 101777285; ribonucleoside-diphosphate reductase subunit M2: 101763742, 101781737.
2. dADP <=> dATP. ATP + dADP <=> ADP + dATP (R01137, EC 2.7.4.6). Catalysed by nucleoside-diphosphate kinase: 101755658, 101766493, 101780441, 101781016, 101781699.
3. New starting compound: GDP <=> dGDP. dGDP + Thioredoxin disulfide + H2O <=> GDP + Thioredoxin (R02019, EC 1.17.4.1). Catalysed by ribonucleoside-diphosphate reductase subunit M1: 101769230, 101770596, 101777285; ribonucleoside-diphosphate reductase subunit M2: 101763742, 101781737.
4. dGDP <=> dGTP. ATP + dGDP <=> ADP + dGTP (R01857, EC 2.7.4.6). Catalysed by nucleoside-diphosphate kinase: 101755658, 101766493, 101780441, 101781016, 101781699.
5. New starting compound: CDP <=> dCDP. dCDP + Thioredoxin disulfide + H2O <=> Thioredoxin + CDP (R02024, EC 1.17.4.1). Catalysed by ribonucleoside-diphosphate reductase subunit M1: 101769230, 101770596, 101777285; ribonucleoside-diphosphate reductase subunit M2: 101763742, 101781737.
6. dCDP <=> dCTP. ATP + dCDP <=> ADP + dCTP (R02326, EC 2.7.4.6). Catalysed by nucleoside-diphosphate kinase: 101755658, 101766493, 101780441, 101781016, 101781699.
7. New starting compound: UDP <=> dUDP. dUDP + Thioredoxin disulfide + H2O <=> Thioredoxin + UDP (R02018, EC 1.17.4.1). Catalysed by ribonucleoside-diphosphate reductase subunit M1: 101769230, 101770596, 101777285; ribonucleoside-diphosphate reductase subunit M2: 101763742, 101781737.
8. dUDP <=> dUTP. ATP + dUDP <=> ADP + dUTP (R02331, EC 2.7.4.6). Catalysed by nucleoside-diphosphate kinase: 101755658, 101766493, 101780441, 101781016, 101781699.

Ascorbate biosynthesis, plants, fructose-6P => ascorbate (module M00114, complete in this genome)
1. D-Fructose 6-phosphate <=> D-Mannose 6-phosphate. D-Mannose 6-phosphate <=> D-Fructose 6-phosphate (R00772, EC 5.3.1.8). Catalysed by mannose-6-phosphate isomerase: 101752538, 101763679.
2. D-Mannose 6-phosphate <=> D-Mannose 1-phosphate (R01818, EC 5.4.2.8). Catalysed by phosphomannomutase: 101786142.
3. D-Mannose 1-phosphate <=> GDP-mannose. GTP + D-Mannose 1-phosphate <=> Diphosphate + GDP-mannose (R00885, EC 2.7.7.13). Catalysed by mannose-1-phosphate guanylyltransferase: 101759266, 101762706, 101765546, 101772314.
4. GDP-mannose <=> GDP-L-galactose (R00889, EC 5.1.3.18). Catalysed by GDP-D-mannose 3', 5'-epimerase: 101752979, 101772247, 101778042.
5. GDP-L-galactose <=> beta-L-Galactose 1-phosphate. GDP-L-galactose + D-Mannose 1-phosphate <=> beta-L-Galactose 1-phosphate + GDP-mannose (R07678, EC 2.7.7.69). Catalysed by GDP-L-galactose phosphorylase: 101757506, 101780560, 101785895.
6. beta-L-Galactose 1-phosphate <=> L-Galactose. beta-L-Galactose 1-phosphate + H2O <=> L-Galactose + Orthophosphate (R07674, EC 3.1.3.93). Catalysed by inositol-phosphate phosphatase / L-galactose 1-phosphate phosphatase: 101785092; inositol-phosphate phosphatase / L-galactose 1-phosphate phosphatase / histidinol-phosphatase: 101782298.
7. L-Galactose <=> L-Galactono-1,4-lactone. L-Galactose + NAD+ <=> L-Galactono-1,4-lactone + NADH + H+ (R07675, EC 1.1.1.316). Catalysed by L-galactose dehydrogenase: 101762145.
8. L-Galactono-1,4-lactone <=> Ascorbate. L-Galactono-1,4-lactone + 2 Ferricytochrome c <=> Ascorbate + 2 Ferrocytochrome c + 2 H+ (R00640, EC 1.3.2.3). Catalysed by L-galactono-1,4-lactone dehydrogenase: 101756029, 101769296.

Gibberellin A12 biosynthesis, plants, GAPP => GA12 (module M00927, complete in this genome)
1. Geranylgeranyl diphosphate <=> ent-Copalyl diphosphate (R02068, EC 5.5.1.13). Catalysed by ent-copalyl diphosphate synthase: 101783621, 101784049.
2. ent-Copalyl diphosphate <=> ent-Kaurene. ent-Copalyl diphosphate <=> ent-Kaurene + Diphosphate (R05092, EC 4.2.3.19). Catalysed by ent-kaurene synthase: 101753442, 101772220.
3. ent-Kaurene <=> Kaur-16-en-18-ol. ent-Kaurene + [Reduced NADPH---hemoprotein reductase] + Oxygen <=> Kaur-16-en-18-ol + [Oxidized NADPH---hemoprotein reductase] + H2O (R06291, EC 1.14.14.86). Catalysed by ent-kaurene oxidase: 101769883, 101770285, 101770692.
4. Kaur-16-en-18-ol <=> Kaur-16-en-18-al. Kaur-16-en-18-ol + [Reduced NADPH---hemoprotein reductase] + Oxygen <=> Kaur-16-en-18-al + [Oxidized NADPH---hemoprotein reductase] + 2 H2O (R06292, EC 1.14.14.86). Catalysed by ent-kaurene oxidase: 101769883, 101770285, 101770692.
5. Kaur-16-en-18-al <=> Kaur-16-en-18-oic acid. Kaur-16-en-18-al + [Reduced NADPH---hemoprotein reductase] + Oxygen <=> Kaur-16-en-18-oic acid + [Oxidized NADPH---hemoprotein reductase] + H2O (R06293, EC 1.14.14.86). Catalysed by ent-kaurene oxidase: 101769883, 101770285, 101770692.
6. Kaur-16-en-18-oic acid <=> ent-7alpha-Hydroxykaur-16-en-19-oic acid. Kaur-16-en-18-oic acid + [Reduced NADPH---hemoprotein reductase] + Oxygen <=> ent-7alpha-Hydroxykaur-16-en-19-oic acid + [Oxidized NADPH---hemoprotein reductase] + H2O (R06294, EC 1.14.14.107). Catalysed by ent-kaurenoic acid monooxygenase: 101759375, 101783481.
7. ent-7alpha-Hydroxykaur-16-en-19-oic acid <=> Gibberellin A12 aldehyde. ent-7alpha-Hydroxykaur-16-en-19-oic acid + [Reduced NADPH---hemoprotein reductase] + Oxygen <=> Gibberellin A12 aldehyde + [Oxidized NADPH---hemoprotein reductase] + 2 H2O (R06295, EC 1.14.14.107). Catalysed by ent-kaurenoic acid monooxygenase: 101759375, 101783481.
8. Gibberellin A12 aldehyde <=> Gibberellin A12. Gibberellin A12 aldehyde + [Reduced NADPH---hemoprotein reductase] + Oxygen <=> Gibberellin A12 + [Oxidized NADPH---hemoprotein reductase] + H2O (R06297, EC 1.14.14.107). Catalysed by ent-kaurenoic acid monooxygenase: 101759375, 101783481.

Gibberellin A4/A1 biosynthesis, plants, GA12/GA53 => GA4/GA1 (module M00928, complete in this genome)
1. Gibberellin A12 <=> Gibberellin A15 open lactone. Gibberellin A12 + 2-Oxoglutarate + Oxygen <=> Gibberellin A15 open lactone + Succinate + CO2 (R06322, EC 1.14.11.12). Catalysed by gibberellin-44 dioxygenase: 101757152, 101760262, 101766258, 101767799.
2. Gibberellin A15 open lactone <=> Gibberellin A24. Gibberellin A15 open lactone + 2-Oxoglutarate + Oxygen <=> Gibberellin A24 + Succinate + CO2 + H2O (R06323, EC 1.14.11.12). Catalysed by gibberellin-44 dioxygenase: 101757152, 101760262, 101766258, 101767799.
3. Gibberellin A24 <=> Gibberellin A9. Gibberellin A24 <=> Gibberellin A9 + CO2 (R06326, EC 1.14.11.12). Catalysed by gibberellin-44 dioxygenase: 101757152, 101760262, 101766258, 101767799.
4. Gibberellin A9 <=> Gibberellin A4. Gibberellin A9 + 2-Oxoglutarate + Oxygen <=> Gibberellin A4 + Succinate + CO2 (R06336, EC 1.14.11.15). Catalysed by gibberellin 3beta-dioxygenase: 101752969, 101753273.
5. New starting compound: Gibberellin A53 <=> Gibberellin A44 diacid. Gibberellin A53 + 2-Oxoglutarate + Oxygen <=> Gibberellin A44 diacid + Succinate + CO2 (R05097, EC 1.14.11.12). Catalysed by gibberellin-44 dioxygenase: 101757152, 101760262, 101766258, 101767799.
